One subsystem of Lactobacillus plantarum strain GB-LP1 (Tjmoutinho/Lactobacillus), a genome-scale metabolic model of Lactiplantibacillus plantarum: 4 reactions and 4 genes.
The model file names no subsystems; reactions are grouped by the subsystem or pathway that their identifiers have in BiGG, VMH, KEGG or MetaCyc, so a group may be only a fragment of its pathway.

1. Sedoheptulose 1,7-bisphosphate D-glyceraldehyde-3-phosphate-lyase, EC 4.1.2.-, 4.1.2.13
   Sedoheptulose 1,7-bisphosphate ⇌ Glycerone-phosphate + D-Erythrose4-phosphate  (cytosol)
   Genes: 1590_._551_._peg_._280

2. D-Fructose 6-phosphate:D-glyceraldehyde-3-phosphate glycolaldehyde transferase, EC 2.2.1.1
   D-fructose-6-phosphate + Glyceraldehyde3-phosphate ⇌ D-Xylulose5-phosphate + D-Erythrose4-phosphate  (cytosol)
   Genes: 1590_._551_._peg_._883

3. Sedoheptulose 1,7-bisphosphate 1-phosphohydrolase, EC 3.1.3.11, 3.1.3.37
   H2O + Sedoheptulose 1,7-bisphosphate → Phosphate + Sedoheptulose7-phosphate  (cytosol)
   Genes: 1590_._551_._peg_._2106

4. D-fructose-6-phosphate D-erythrose-4-phosphate-lyase (adding phosphate; acetyl-phosphate-forming), EC 4.1.2.22
   Phosphate + D-fructose-6-phosphate → H2O + Acetylphosphate + D-Erythrose4-phosphate  (cytosol)
   Genes: 1590_._551_._peg_._2181

Subsystem: Carbon fixation in photosynthetic organisms